Pathway: Two-component system - Peribacillus sp. S4
KEGG pathway pers02020
Organism: Peribacillus sp. S4 (Prokaryotes > Bacteria > Bacilli > Peribacillus)
Projected from a reference pathway through KEGG orthologs, so not all of it need apply to this organism.
Only part of this genome's gene assignments is listed here.
Class: Environmental Information Processing > Signal transduction

Interactions and regulation (reference wiring, genes placed by orthology)
* Orthophosphate is linked to pnpS (relation type not given).
* (S)-Malate is linked to dcuS (relation type not given).

Genes
* ACJ9PY_11540: cytochrome d ubiquinol oxidase subunit II [K00426; EC 7.1.1.7]
* ACJ9PY_14310: glycoside hydrolase family 68 protein [K00692; EC 2.4.1.10]
* wecB (ACJ9PY_13995): UDP-N-acetylglucosamine 2-epimerase (non-hydrolysing) [K01791; EC 5.1.3.14]
* wecB (ACJ9PY_23765): UDP-N-acetylglucosamine 2-epimerase (non-hydrolysing) [K01791; EC 5.1.3.14]
* wecB (ACJ9PY_25940): UDP-N-acetylglucosamine 2-epimerase (non-hydrolysing) [K01791; EC 5.1.3.14]
* glnA (ACJ9PY_08720): glutamine synthetase [K01915; EC 6.3.1.2]
* dnaA (ACJ9PY_00005): chromosomal replication initiator protein [K02313]
* flgM (ACJ9PY_25525): negative regulator of flagellin synthesis FlgM [K02398]
* hag (ACJ9PY_25490): flagellin [K02406]
* ACJ9PY_26035: response regulator [K02490]
* motA (ACJ9PY_03015): chemotaxis protein MotA [K02556]
* rpoN (ACJ9PY_02915): RNA polymerase sigma-54 factor [K03092]
* rpoN (ACJ9PY_25220): RNA polymerase sigma-54 factor [K03092]
* csrA (ACJ9PY_25495): carbon storage regulator [K03563]
* uraH (ACJ9PY_22685): 5-hydroxyisourate hydrolase [K07127; EC 3.5.2.17]
* pnpS (ACJ9PY_19250): two-component system, OmpR family, phosphate regulon sensor histidine kinase PhoR [K07636; EC 2.7.13.3]
* walK (ACJ9PY_26675): two-component system, OmpR family, sensor histidine kinase VicK [K07652; EC 2.7.13.3]
* spo0A (ACJ9PY_17225): two-component system, response regulator, stage 0 sporulation protein A [K07699]
* dcuS (ACJ9PY_07035): two-component system, CitB family, sensor histidine kinase MalK [K11614; EC 2.7.13.3]
* liaF (ACJ9PY_20420): lia operon protein LiaF [K11622]
